One subsystem of Path2Models BMID000000142633, a genome-scale metabolic model of Mannheimia haemolytica USDA-ARS-USMARC-185: 1 reaction and 4 genes.
The model assigns no subsystems; reactions are grouped by the KEGG pathway of their KEGG reaction, so a group may be only a fragment of its pathway. Arrows are two-way because the pipeline did not curate directions.

1. Acetyl-CoA:carbon-dioxide ligase (ADP-forming), EC 6.4.1.2
   H(+) + malonyl-CoA(5-) + ADP + phosphate <-> acetyl-CoA(4-) + ATP + bicarbonate  (intracellular)
   Genes: D648_13350 or D648_24280 or D648_2620 or D648_2630

Genes: D648_13350, D648_24280, D648_2620, D648_2630

Subsystem: Aflatoxin biosynthesis